Organism: Vibrio parahaemolyticus
Category: Metabolite Pathway / Metabolic
Propagated by homology from SMP0653541

## Summary
The metabolism of 1-Acyl-sn-glycero-3-phosphoethanolamine compounds represents a tightly coordinated sequence of biosynthetic and degradative processes that connect lipid metabolism with central carbon pathways such as glycolysis. The pathway typically begins with the formation of glycerol 3-phosphate, generated through the NADPH-dependent reduction of dihydroxyacetone phosphate (DHAP) by glycerol-3-phosphate dehydrogenase, linking the lipid pathway to glycolytic intermediates. This glycerol 3-phosphate then serves as a foundational scaffold for phospholipid biosynthesis. In the first acylation step, glycerol-3-phosphate acyltransferase transfers an acyl group from a corresponding acyl-CoA (such as lauroyl-, myristoyl-, or palmitoyl-CoA) to the sn-1 position, producing a lysophosphatidic acid (LysoPA) species. A second acyl chain, typically unsaturated, is added at the sn-2 position by 1-acylglycerol-3-phosphate O-acyltransferase, forming a fully acylated phosphatidic acid (PA). This PA is then activated by CDP-diglyceride synthetase using cytidine triphosphate (CTP) to yield CDP-diacylglycerol (CDP-DG), a key intermediate in the biosynthesis of phospholipids. Through the action of phosphatidylserine synthase, L-serine is incorporated to form phosphatidylserine (PS), which is subsequently decarboxylated by phosphatidylserine decarboxylase to produce phosphatidylethanolamine (PE). This PE can then undergo N-acylation of its ethanolamine headgroup, catalyzed by phospholipase A1, which transfers an additional acyl group (often saturated) from an acyl-CoA to form 1-Acyl-sn-glycero-3-phosphoethanolamine (N-acyl-PE). At this point, the N-acyl-PE molecule may function as a membrane-associated signaling or structural lipid. However, it can also be routed back into central metabolism. Glycerophosphoryl diester phosphodiesterase hydrolyzes the compound to yield 1-acyl-sn-glycerol 3-phosphate, ethanolamine, and a proton. The liberated ethanolamine is further catabolized by ethanolamine ammonia-lyase, which converts it into acetaldehyde and ammonia. Acetaldehyde is then oxidized by acetaldehyde dehydrogenase in the presence of NAD⁺ and Coenzyme A to form acetyl-CoA, a core metabolic intermediate that feeds directly into the TCA cycle or glycolysis via the acetyl-CoA.

Pathway: 2-Acyl-sn-glycero-3-phosphoglycerol (N-C18:0) metabolism (SMP0700260)